One subsystem of Oscillatoria-nigro-viridis (paromita98/RECONSTRUCTION-OF-GENOME-SCALE-METABOLIC-MODEL), a genome-scale metabolic model of an organism or community that the file does not name: 5 reactions and 1 gene.

- Lycopene => gamma-Carotene in the cytosol. carotenoid beta-end group lyase (decyclizing) (EC 5.5.1.19), encoded by NC_019729_1_6836892_6838985.
- gamma-Carotene => beta-Carotene in the cytosol. carotenoid beta-end group lyase (decyclizing) (EC 5.5.1.19), encoded by NC_019729_1_6836892_6838985.
- delta-Carotene => alpha-Carotene in the cytosol. carotenoid beta-end group lyase (decyclizing) (EC 5.5.1.19), encoded by NC_019729_1_6836892_6838985.
- Neurosporene => beta-Zeacarotene in the cytosol. carotenoid beta-end group lyase (decyclizing) (EC 5.5.1.19), encoded by NC_019729_1_6836892_6838985.
- beta-Zeacarotene => 7,8-Dihydro-beta-carotene in the cytosol. carotenoid beta-end group lyase (decyclizing) (EC 5.5.1.19), encoded by NC_019729_1_6836892_6838985.

Subsystem: lutein biosynthesis